# 2-Oxocarboxylic acid metabolism - Corynebacterium crudilactis
KEGG pathway ccjz01210
Organism: Corynebacterium crudilactis (Prokaryotes > Bacteria > Actinomycetota > Corynebacterium)
Genes are placed on KEGG's reference pathway by orthology. The organism may not use every step.
Class: Pathway map

2-Oxocarboxylic acids, also called 2-oxo acids and alpha-keto acids, are the most elementary set of metabolites that includes pyruvate (2-oxopropanoate), 2-oxobutanoate, oxaloacetate (2-oxosuccinate) and 2-oxoglutarate. This diagram illustrates the architecture of chain extension and modification reaction modules for 2-oxocarboxylic acids. The chain extension module RM001 is a tricarboxylic pathway where acetyl-CoA derived carbon is used to extend the chain length by one. The chain modification modules RM002 (including RM032) and RM033, together with a reductive amination step (RC00006 or RC00036), generate basic and branched-chain amino acids, respectively. The modification module RM030 is used in the biosynthesis of glucosinolates, a class of plant secondary metabolites, for conversion to oxime followed by addition of thio-glucose moiety. Furthermore, the chain extension from 2-oxoadipate to 2-oxosuberate is followed by coenzyme B biosynthesis in methonogenic archaea.

## Valine/isoleucine biosynthesis, pyruvate => valine / 2-oxobutanoate => isoleucine (module M00019, complete in this genome)
Step 1: Pyruvate => (S)-2-Acetolactate. (S)-2-Acetolactate + CO2 <=> 2 Pyruvate (R00226, EC 2.2.1.6). Catalysed by acetolactate synthase I/II/III large subunit: ccrud_06105; acetolactate synthase I/III small subunit: ccrud_06110.
Step 2: (S)-2-Acetolactate <=> 3-Hydroxy-3-methyl-2-oxobutanoic acid (R05071, EC 1.1.1.86). Catalysed by ketol-acid reductoisomerase: ccrud_06115.
Step 3: 3-Hydroxy-3-methyl-2-oxobutanoic acid => (R)-2,3-Dihydroxy-3-methylbutanoate. (R)-2,3-Dihydroxy-3-methylbutanoate + NADP+ <=> 3-Hydroxy-3-methyl-2-oxobutanoic acid + NADPH + H+ (R04440, EC 1.1.1.86). Catalysed by ketol-acid reductoisomerase: ccrud_06115.
Alternative to steps 2-3: (S)-2-Acetolactate => (R)-2,3-Dihydroxy-3-methylbutanoate. (R)-2,3-Dihydroxy-3-methylbutanoate + NADP+ <=> (S)-2-Acetolactate + NADPH + H+ (R04439, EC 1.1.1.86). Catalysed by ketol-acid reductoisomerase: ccrud_06115.
Step 4: (R)-2,3-Dihydroxy-3-methylbutanoate => 3-Methyl-2-oxobutanoic acid. (R)-2,3-Dihydroxy-3-methylbutanoate <=> 3-Methyl-2-oxobutanoic acid + H2O (R04441, EC 4.2.1.9). Catalysed by dihydroxy-acid dehydratase: ccrud_06090.
Step 5: 3-Methyl-2-oxobutanoic acid <=> L-Valine. L-Valine + 2-Oxoglutarate <=> 3-Methyl-2-oxobutanoic acid + L-Glutamate (R01214, EC 2.6.1.42). Catalysed by branched-chain amino acid aminotransferase: ccrud_09700.
Step 6: New starting compound: 2-Oxobutanoate => (S)-2-Aceto-2-hydroxybutanoate. Pyruvate + 2-Oxobutanoate <=> (S)-2-Aceto-2-hydroxybutanoate + CO2 (R08648, EC 2.2.1.6). Catalysed by acetolactate synthase I/II/III large subunit: ccrud_06105; acetolactate synthase I/III small subunit: ccrud_06110.
Step 7: (S)-2-Aceto-2-hydroxybutanoate <=> (R)-3-Hydroxy-3-methyl-2-oxopentanoate (R05069, EC 1.1.1.86). Catalysed by ketol-acid reductoisomerase: ccrud_06115.
Step 8: (R)-3-Hydroxy-3-methyl-2-oxopentanoate => (R)-2,3-Dihydroxy-3-methylpentanoate. (R)-2,3-Dihydroxy-3-methylpentanoate + NADP+ <=> (R)-3-Hydroxy-3-methyl-2-oxopentanoate + NADPH + H+ (R05068, EC 1.1.1.86). Catalysed by ketol-acid reductoisomerase: ccrud_06115.
Step 9: (R)-2,3-Dihydroxy-3-methylpentanoate => (S)-3-Methyl-2-oxopentanoic acid. (R)-2,3-Dihydroxy-3-methylpentanoate <=> (S)-3-Methyl-2-oxopentanoic acid + H2O (R05070, EC 4.2.1.9). Catalysed by dihydroxy-acid dehydratase: ccrud_06090.
Step 10: (S)-3-Methyl-2-oxopentanoic acid <=> L-Isoleucine. L-Isoleucine + 2-Oxoglutarate <=> (S)-3-Methyl-2-oxopentanoic acid + L-Glutamate (R02199, EC 2.6.1.42). Catalysed by branched-chain amino acid aminotransferase: ccrud_09700.

## Citrate cycle, first carbon oxidation, oxaloacetate => 2-oxoglutarate (module M00010, complete in this genome)
Step 1: Oxaloacetate + Acetyl-CoA => Citrate. Citrate + CoA <=> Acetyl-CoA + H2O + Oxaloacetate (R00351, EC 2.3.3.1, 2.3.3.5). Catalysed by citrate synthase: ccrud_04085; 2-methylcitrate synthase: ccrud_03445.
Step 2: Citrate => Isocitrate. Citrate <=> cis-Aconitate + H2O (R01325, EC 4.2.1.3). Catalysed by aconitate hydratase: acnA (ccrud_07495). Then: Isocitrate <=> cis-Aconitate + H2O (R01900, EC 4.2.1.3). Catalysed by aconitate hydratase: acnA. Alternatively: Citrate <=> Isocitrate (R01324, EC 4.2.1.3). Catalysed by aconitate hydratase: acnA.
Step 3: Isocitrate => 2-Oxoglutarate. Isocitrate + NADP+ <=> Oxalosuccinate + NADPH + H+ (R01899, EC 1.1.1.42). Catalysed by isocitrate dehydrogenase: ccrud_03300. Then: Oxalosuccinate <=> 2-Oxoglutarate + CO2 (R00268, EC 1.1.1.42). Catalysed by isocitrate dehydrogenase: ccrud_03300. Alternatively: Isocitrate + NADP+ <=> 2-Oxoglutarate + CO2 + NADPH + H+ (R00267, EC 1.1.1.42). Catalysed by isocitrate dehydrogenase: ccrud_03300.

## Ornithine biosynthesis, glutamate => ornithine (module M00028, complete in this genome)
Step 1: L-Glutamate => N-Acetyl-L-glutamate. Acetyl-CoA + L-Glutamate <=> CoA + N-Acetyl-L-glutamate (R00259, EC 2.3.1.1). Catalysed by glutamate N-acetyltransferase / amino-acid N-acetyltransferase: ccrud_06685; N-acetylglutamate synthase: ccrud_12370.
Step 2: N-Acetyl-L-glutamate => N-Acetyl-L-glutamate 5-phosphate. ATP + N-Acetyl-L-glutamate <=> ADP + N-Acetyl-L-glutamate 5-phosphate (R02649, EC 2.7.2.8). Catalysed by acetylglutamate kinase: ccrud_06690.
Step 3: N-Acetyl-L-glutamate 5-phosphate => N-Acetyl-L-glutamate 5-semialdehyde. N-Acetyl-L-glutamate 5-semialdehyde + Orthophosphate + NADP+ <=> N-Acetyl-L-glutamate 5-phosphate + NADPH + H+ (R03443, EC 1.2.1.38). Catalysed by N-acetyl-gamma-glutamyl-phosphate reductase: ccrud_06680.
Step 4: N-Acetyl-L-glutamate 5-semialdehyde => N-Acetylornithine. N-Acetylornithine + 2-Oxoglutarate <=> N-Acetyl-L-glutamate 5-semialdehyde + L-Glutamate (R02283, EC 2.6.1.11). Catalysed by acetylornithine/N-succinyldiaminopimelate aminotransferase: argD (ccrud_06695).
Step 5: N-Acetylornithine => L-Ornithine. N-Acetylornithine + L-Glutamate <=> L-Ornithine + N-Acetyl-L-glutamate (R02282, EC 2.3.1.35). Catalysed by glutamate N-acetyltransferase / amino-acid N-acetyltransferase: ccrud_06685.

## Leucine biosynthesis, 2-oxoisovalerate => 2-oxoisocaproate (module M00432, complete in this genome)
Step 1: 3-Methyl-2-oxobutanoic acid + Acetyl-CoA => alpha-Isopropylmalate. alpha-Isopropylmalate + CoA <=> Acetyl-CoA + 3-Methyl-2-oxobutanoic acid + H2O (R01213, EC 2.3.3.13). Catalysed by 2-isopropylmalate synthase: ccrud_01325.
Step 2: alpha-Isopropylmalate => (2R,3S)-3-Isopropylmalate. alpha-Isopropylmalate <=> 2-Isopropylmaleate + H2O (R03968, EC 4.2.1.33). Catalysed by 3-isopropylmalate/(R)-2-methylmalate dehydratase large subunit: ccrud_06415; 3-isopropylmalate/(R)-2-methylmalate dehydratase small subunit: ccrud_06420. Then: (2R,3S)-3-Isopropylmalate <=> 2-Isopropylmaleate + H2O (R04001, EC 4.2.1.33). Catalysed by 3-isopropylmalate/(R)-2-methylmalate dehydratase large subunit: ccrud_06415; 3-isopropylmalate/(R)-2-methylmalate dehydratase small subunit: ccrud_06420.
Step 3: (2R,3S)-3-Isopropylmalate => 4-Methyl-2-oxopentanoate. (2R,3S)-3-Isopropylmalate + NAD+ <=> (2S)-2-Isopropyl-3-oxosuccinate + NADH + H+ (R04426, EC 1.1.1.85). Catalysed by 3-isopropylmalate dehydrogenase: ccrud_06145. Then: 4-Methyl-2-oxopentanoate + CO2 <=> (2S)-2-Isopropyl-3-oxosuccinate (R01652). Non-enzymatic.

## Isoleucine biosynthesis, pyruvate => 2-oxobutanoate (module M00535, partly present)
Step 1: Pyruvate => (R)-2-Methylmalate. Reaction R07399. No gene is listed for this step.
Step 2: (R)-2-Methylmalate => 2-Methylmaleate. (R)-2-Methylmalate <=> 2-Methylmaleate + H2O (R03896, EC 4.2.1.35). Catalysed by 3-isopropylmalate/(R)-2-methylmalate dehydratase large subunit: ccrud_06415; 3-isopropylmalate/(R)-2-methylmalate dehydratase small subunit: ccrud_06420.
Step 3: 2-Methylmaleate => D-erythro-3-Methylmalate. 2-Methylmaleate + H2O <=> D-erythro-3-Methylmalate (R03898, EC 4.2.1.35). Catalysed by 3-isopropylmalate/(R)-2-methylmalate dehydratase large subunit: ccrud_06415; 3-isopropylmalate/(R)-2-methylmalate dehydratase small subunit: ccrud_06420.
Step 4: D-erythro-3-Methylmalate => 2-Oxobutanoate. 2-Oxobutanoate + CO2 + NADH + H+ <=> D-erythro-3-Methylmalate + NAD+ (R00994, EC 1.1.1.85). Catalysed by 3-isopropylmalate dehydrogenase: ccrud_06145.

## Further reactions
L-Aspartate => 4-Phospho-L-aspartate. ATP + L-Aspartate <=> ADP + 4-Phospho-L-aspartate (R00480, EC 2.7.2.4). Catalysed by aspartate kinase: ccrud_01345.
4-Phospho-L-aspartate => L-Aspartate 4-semialdehyde. L-Aspartate 4-semialdehyde + Orthophosphate + NADP+ <=> 4-Phospho-L-aspartate + NADPH + H+ (R02291, EC 1.2.1.11). Catalysed by aspartate-semialdehyde dehydrogenase: ccrud_01350.
2-Oxoglutarate <=> L-Glutamate. L-Alanine + 2-Oxoglutarate <=> Pyruvate + L-Glutamate (R00258, EC 2.6.1.2). Catalysed by alanine-synthesizing transaminase: ccrud_12830.
2-Oxoglutarate => Succinyl-CoA. 2-Oxoglutarate + CoA + NAD+ <=> Succinyl-CoA + CO2 + NADH + H+ (R08549, EC 1.2.1.105). Catalysed by dihydrolipoyl dehydrogenase: ccrud_01945; multifunctional 2-oxoglutarate metabolism enzyme: kgd (ccrud_05450).
2-Oxoadipate => Glutaryl-CoA. 2-Oxoadipate + CoA + NAD+ <=> Glutaryl-CoA + CO2 + NADH + H+ (R01933, EC 1.2.1.-). Catalysed by dihydrolipoyl dehydrogenase: ccrud_01945.
Pyruvate => Acetyl-CoA. Pyruvate + CoA + NAD+ <=> Acetyl-CoA + CO2 + NADH + H+ (R00209, EC 1.2.1.104). Catalysed by pyruvate dehydrogenase E1 component: ccrud_09895; dihydrolipoyl dehydrogenase: ccrud_01945; pyruvate dehydrogenase E2 component (dihydrolipoyllysine-residue acetyltransferase): ccrud_09715.
3-Methyl-2-oxobutanoic acid => 2-Methylpropanoyl-CoA. 3-Methyl-2-oxobutanoic acid + CoA + NAD+ <=> 2-Methylpropanoyl-CoA + CO2 + NADH + H+ (R01210, EC 1.2.1.25). Catalysed by dihydrolipoyl dehydrogenase: ccrud_01945.
2-Oxobutanoate <=> (S)-2-Aminobutanoate. (S)-2-Aminobutanoate + 2-Oxoglutarate <=> 2-Oxobutanoate + L-Glutamate (R10991, EC 2.6.1.42). Catalysed by branched-chain amino acid aminotransferase: ccrud_09700.
(S)-3-Methyl-2-oxopentanoic acid => (S)-2-Methylbutanoyl-CoA. (S)-3-Methyl-2-oxopentanoic acid + CoA + NAD+ <=> (S)-2-Methylbutanoyl-CoA + CO2 + NADH + H+ (R03171, EC 1.2.1.25). Catalysed by dihydrolipoyl dehydrogenase: ccrud_01945.
alpha-Isopropylmalate => (2R,3S)-3-Isopropylmalate. (2R,3S)-3-Isopropylmalate <=> alpha-Isopropylmalate (R10170, EC 4.2.1.33). Catalysed by 3-isopropylmalate/(R)-2-methylmalate dehydratase large subunit: ccrud_06415; 3-isopropylmalate/(R)-2-methylmalate dehydratase small subunit: ccrud_06420.
(2R,3S)-3-Isopropylmalate => 4-Methyl-2-oxopentanoate. (2R,3S)-3-Isopropylmalate + NAD+ <=> 4-Methyl-2-oxopentanoate + CO2 + NADH + H+ (R10052, EC 1.1.1.85). Catalysed by 3-isopropylmalate dehydrogenase: ccrud_06145.
4-Methyl-2-oxopentanoate <=> L-Leucine. L-Leucine + 2-Oxoglutarate <=> 4-Methyl-2-oxopentanoate + L-Glutamate (R01090, EC 2.6.1.42). Catalysed by branched-chain amino acid aminotransferase: ccrud_09700.
4-Methyl-2-oxopentanoate => 3-Methylbutanoyl-CoA. 4-Methyl-2-oxopentanoate + CoA + NAD+ <=> 3-Methylbutanoyl-CoA + CO2 + NADH + H+ (R01651, EC 1.2.1.25). Catalysed by dihydrolipoyl dehydrogenase: ccrud_01945.
2-(2'-Methylthio)ethylmalic acid <=> 3-(2'-Methylthio)ethylmalic acid (R08620, EC 4.2.1.170). Catalysed by 3-isopropylmalate/(R)-2-methylmalate dehydratase large subunit: ccrud_06415.
Links 2-Oxo-5-methylthiopentanoic acid and Homomethionine. 2-Oxo-5-methylthiopentanoic acid + L-Amino acid <=> Homomethionine + 2-Oxo acid (R08622, EC 2.6.1.-). Catalysed by branched-chain amino acid aminotransferase: ccrud_09700.
2-(3'-Methylthio)propylmalic acid <=> 3-(3'-Methylthio)propylmalic acid (R08624, EC 4.2.1.170). Catalysed by 3-isopropylmalate/(R)-2-methylmalate dehydratase large subunit: ccrud_06415.
Links 2-Oxo-6-methylthiohexanoic acid and Dihomomethionine. 2-Oxo-6-methylthiohexanoic acid + L-Amino acid <=> Dihomomethionine + 2-Oxo acid (R08626, EC 2.6.1.-). Catalysed by branched-chain amino acid aminotransferase: ccrud_09700.
2-(4'-Methylthio)butylmalic acid <=> 3-(4'-Methylthio)butylmalic acid (R08628, EC 4.2.1.170). Catalysed by 3-isopropylmalate/(R)-2-methylmalate dehydratase large subunit: ccrud_06415.
2-(5'-Methylthio)pentylmalic acid <=> 3-(5'-Methylthio)pentylmalic acid (R08634, EC 4.2.1.170). Catalysed by 3-isopropylmalate/(R)-2-methylmalate dehydratase large subunit: ccrud_06415.
2-(6'-Methylthio)hexylmalic acid <=> 3-(6'-Methylthio)hexylmalic acid (R08641, EC 4.2.1.170). Catalysed by 3-isopropylmalate/(R)-2-methylmalate dehydratase large subunit: ccrud_06415.
2-(7'-Methylthio)heptylmalic acid <=> 3-(7'-Methylthio)heptylmalic acid (R08645, EC 4.2.1.170). Catalysed by 3-isopropylmalate/(R)-2-methylmalate dehydratase large subunit: ccrud_06415.

## Modules complete in this genome
Valine/isoleucine biosynthesis, pyruvate => valine / 2-oxobutanoate => isoleucine (M00019)
Ornithine biosynthesis, glutamate => ornithine (M00028)
Citrate cycle, first carbon oxidation, oxaloacetate => 2-oxoglutarate (M00010)
Citrate cycle, second carbon oxidation, 2-oxoglutarate => oxaloacetate (M00011)
Leucine biosynthesis, 2-oxoisovalerate => 2-oxoisocaproate (M00432)
Pyruvate oxidation, pyruvate => acetyl-CoA (M00307)

## Related pathways
Citrate cycle (TCA cycle); Arginine biosynthesis; Alanine, aspartate and glutamate metabolism; Glycine, serine and threonine metabolism; Cysteine and methionine metabolism; Valine, leucine and isoleucine biosynthesis; Lysine biosynthesis; Lysine degradation; Pyruvate metabolism; Propanoate metabolism; Methane metabolism
